One subsystem of Path2Models BMID000000141661, a genome-scale metabolic model of Yersinia pseudotuberculosis serotype I (strain IP32953): 2 reactions and 1 gene.
The model assigns no subsystems; reactions are grouped by the KEGG pathway of their KEGG reaction, so a group may be only a fragment of its pathway. Arrows are two-way because the pipeline did not curate directions.

- H2O + 4-Fluoromuconolactone <=> 2 H(+) + maleylacetate + fluoride in the intracellular. 4-fluoromuconolactone lactonohydrolase (EC 3.1.1.45), encoded by YPTB0249.
- H2O + 5-Fluoromuconolactone <=> 2 H(+) + maleylacetate + fluoride in the intracellular. 5-fluoromuconolactone lactonohydrolase (EC 3.1.1.45), encoded by YPTB0249.

Subsystem: Fluorobenzoate degradation